N10-formyl-tetrahydrofolate biosynthesis in an organism or community that the file does not name
Subsystem of bin_019 (David-Lee86/min-com-choc), a genome-scale metabolic model of an organism or community that the file does not name. It holds 9 reactions and 7 genes.

1. 5-Formyltetrahydrofolate cyclo-ligase (ADP-forming)
   a (6S)-5-formyltetrahydrofolate + ATP => a 5,10-methenyltetrahydrofolate + ADP + phosphate  (cytosol)
   Genes: bin_019_contig8_151685_152308_+

2. 5,10-Methenyltetrahydrofolate 5-hydrolase(decyclizing)
   a 5,10-methenyltetrahydrofolate + H2O <=> an N10-formyltetrahydrofolate + H+  (cytosol)
   Genes: bin_019_contig18_20966_21832_-

3. 5,10-methylenetetrahydrofolate:NADP+ oxidoreductase
   a 5,10-methylenetetrahydrofolate + NADP+ <=> a 5,10-methenyltetrahydrofolate + NADPH  (cytosol)
   Genes: bin_019_contig18_20966_21832_-

4. glycine synthase
   glycine + a tetrahydrofolate + NAD+ => a 5,10-methylenetetrahydrofolate + ammonium + CO2 + NADH  (cytosol)

5. 5,10-Methylenetetrahydrofolate:glycine hydroxymethyltransferase
   L-serine + a tetrahydrofolate <=> glycine + a 5,10-methylenetetrahydrofolate + H2O  (cytosol)
   Genes: bin_019_contig27_113609_114862_+

6. RXN-22438
   a 5,10-methylenetetrahydrofolate + NADH + H+ => a 5-methyltetrahydrofolate + NAD+  (cytosol)

7. methionine synthase
   L-homocysteine + a 5-methyltetrahydrofolate => L-methionine + a tetrahydrofolate  (cytosol)
   Genes: bin_019_contig25_244785_247055_+

8. 5,10-Methylenetetrahydrofolate:dUMP C-methyltransferase
   a 5,10-methylenetetrahydrofolate + dUMP => dTMP + a 7,8-dihydrofolate  (cytosol)
   Genes: (bin_019_contig25_266139_266522_+) or (bin_019_contig8_64057_64851_-)

9. 5,6,7,8-Tetrahydrofolate:NADP+ oxidoreductase
   a 7,8-dihydrofolate + NADPH + H+ => a tetrahydrofolate + NADP+  (cytosol)
   Genes: bin_019_contig16_132028_132447_+

Genes: bin_019_contig27_113609_114862_+, bin_019_contig25_244785_247055_+, bin_019_contig16_132028_132447_+, bin_019_contig25_266139_266522_+, bin_019_contig8_64057_64851_-, bin_019_contig8_151685_152308_+, bin_019_contig18_20966_21832_-